Pentose and glucuronate interconversions - Flagellimonas sp. HMM57
KEGG pathway flg00040
Organism: Flagellimonas sp. HMM57 (Prokaryotes > Bacteria > Bacteroidota > Flagellimonas)
Genes are placed on KEGG's reference pathway by orthology. The organism may not use every step.
Class: Metabolism > Carbohydrate metabolism

Galacturonate degradation, bacteria, galacturonate => pyruvate + glyceraldehyde-3P (module M00631, complete in this genome)
Step 1: D-Galacturonate <=> D-Tagaturonate (R01983, EC 5.3.1.12). Catalysed by glucuronate isomerase: uxaC (LV716_01590).
Step 2: D-Tagaturonate => D-Altronate. D-Altronate + NAD+ <=> D-Tagaturonate + NADH + H+ (R02555, EC 1.1.1.58). Catalysed by tagaturonate reductase: LV716_01585, LV716_14065.
Step 3: D-Altronate => 2-Dehydro-3-deoxy-D-gluconate. D-Altronate <=> 2-Dehydro-3-deoxy-D-gluconate + H2O (R01540, EC 4.2.1.7). Catalysed by altronate hydrolase: LV716_14070, LV716_01645.
Step 4: 2-Dehydro-3-deoxy-D-gluconate <=> 2-Dehydro-3-deoxy-6-phospho-D-gluconate. ATP + 2-Dehydro-3-deoxy-D-gluconate <=> ADP + 2-Dehydro-3-deoxy-6-phospho-D-gluconate (R01541, EC 2.7.1.45). Catalysed by 2-dehydro-3-deoxygluconokinase: LV716_01360, LV716_01650, LV716_03030.
Step 5: 2-Dehydro-3-deoxy-6-phospho-D-gluconate <=> Pyruvate + D-Glyceraldehyde 3-phosphate. 2-Dehydro-3-deoxy-6-phospho-D-gluconate <=> D-Glyceraldehyde 3-phosphate + Pyruvate (R05605, EC 4.1.2.14). Catalysed by 2-dehydro-3-deoxyphosphogluconate aldolase / (4S)-4-hydroxy-2-oxoglutarate aldolase: LV716_01655, LV716_03025.

Further reactions
  UDP-glucose <=> UDP-glucuronate. UDP-glucose + H2O + 2 NAD+ <=> UDP-glucuronate + 2 NADH + 2 H+ (R00286, EC 1.1.1.22). Catalysed by UDPglucose 6-dehydrogenase: LV716_04735, LV716_17910.
  beta-D-Glucuronoside => D-Glucuronate. H2O + beta-D-Glucuronoside <=> D-Glucuronate + Alcohol (R01478, EC 3.2.1.31). Catalysed by beta-glucuronidase: LV716_01630.
  D-Xylulose <=> D-Xylulose 5-phosphate. ATP + D-Xylulose <=> ADP + D-Xylulose 5-phosphate (R01639, EC 2.7.1.17). Catalysed by xylulokinase: LV716_00400.
  D-Glucuronate <=> D-Fructuronate (R01482, EC 5.3.1.12). Catalysed by glucuronate isomerase: uxaC.
  D-Mannonate <=> 2-Dehydro-3-deoxy-D-gluconate. D-Mannonate <=> 2-Dehydro-3-deoxy-D-gluconate + H2O (R05606, EC 4.2.1.8). Catalysed by mannonate dehydratase: uxuA (LV716_01635), LV716_10810.
  2,5-Dioxopentanoate => 2-Oxoglutarate. 2,5-Dioxopentanoate + NADP+ + H2O <=> 2-Oxoglutarate + NADPH + H+ (R00264, EC 1.2.1.26). Catalysed by 2,5-dioxopentanoate dehydrogenase: LV716_03020.
  D-Xylose <=> D-Xylulose (R01432, EC 5.3.1.5). Catalysed by xylose isomerase: xylA (LV716_00395).
  4-Deoxy-L-threo-hex-4-enopyranuronate <=> 5-Dehydro-4-deoxy-D-glucuronate (R13196, EC 4.2.99.25). Catalysed by unsaturated pyranuronate lyase: LV716_03085, LV716_11655.
  D-Ribulose 5-phosphate <=> D-Xylulose 5-phosphate (R01529, EC 5.1.3.1). Catalysed by ribulose-phosphate 3-epimerase: rpe (LV716_02955).
  D-Arabinose <=> D-Ribulose (R01577, EC 5.3.1.3). Catalysed by L-fucose/D-arabinose isomerase: LV716_14180.
  D-Ribulose <=> D-Ribulose 5-phosphate. ATP + D-Ribulose <=> ADP + D-Ribulose 5-phosphate (R01526, EC 2.7.1.16). Catalysed by L-ribulokinase: LV716_14190.
  L-Ribulose <=> L-Ribulose 5-phosphate. ATP + L-Ribulose <=> ADP + L-Ribulose 5-phosphate (R02439, EC 2.7.1.16). Catalysed by L-ribulokinase: LV716_14190.

Modules complete in this genome
  Galacturonate degradation, bacteria, galacturonate => pyruvate + glyceraldehyde-3P (M00631)
